metaCyc (sthiele/pyasp): hemoglobin degradation
Organism: an organism or community that the file does not name
5 reactions.
The model file names no subsystems; reactions are grouped by the subsystem or pathway that their identifiers have in BiGG, VMH, KEGG or MetaCyc, so a group may be only a fragment of its pathway.

reaction | equation | compartment | EC | gene rule | PMID
RXN-10785: Fe3+:ferriprotoporphyrin IX ligase (beta-hematin-forming) | 2 ferriprotoporphyrin IX: C34H30N4O4Fe <=> beta-hematin: C68H60N8O8Fe2 | CCO-CYTOSOL | - | - | -
RXN-11198 | beta-hematin: C68H60N8O8Fe2 <=> hemozoin: C272H240N32O32Fe8 | CCO-CYTOSOL | - | - | -
RXN-11197: falcipain | a globin fragment: <=> a large peptide (>20 AA): | CCO-CYTOSOL | - | - | -
RXN-11199 | a large peptide (>20 AA): <=> a small peptide: | CCO-CYTOSOL | - | - | -
RXN-11200 | a small peptide: <=> a dipeptide: C4H6N2O3R1R2 | CCO-CYTOSOL | - | - | -